Metabolic pathways - Mycobacterium mantenii (part 2 of 9)
KEGG pathway mman01100
Organism: Mycobacterium mantenii (Prokaryotes > Bacteria > Actinomycetota > Mycobacterium)
Projected from a reference pathway through KEGG orthologs, so not all of it need apply to this organism.

[Citrate cycle (TCA cycle, Krebs cycle) (module M00009, complete in this genome)]
(7) Succinyl-CoA <=> Succinate. ATP + Succinate + CoA <=> ADP + Orthophosphate + Succinyl-CoA (R00405, EC 6.2.1.5). Catalysed by succinyl-CoA synthetase alpha subunit: sucD (MMAN_52810); succinyl-CoA synthetase beta subunit: sucC (MMAN_52800).
(8) Succinate <=> Fumarate. Quinone + Succinate <=> Hydroquinone + Fumarate (R02164, EC 1.3.5.1). Catalysed by succinate dehydrogenase flavoprotein subunit: sdhA (MMAN_29740), MMAN_36380; succinate dehydrogenase iron-sulfur subunit: MMAN_20780, sdhB (MMAN_29750), MMAN_36390; succinate dehydrogenase cytochrome b subunit: sdhC (MMAN_29720); succinate dehydrogenase membrane anchor subunit: sdhD (MMAN_29730).
(9) Fumarate <=> (S)-Malate. (S)-Malate <=> Fumarate + H2O (R01082, EC 4.2.1.2). Catalysed by fumarate hydratase, class II: fumC (MMAN_54530).
(10) (S)-Malate <=> Oxaloacetate. (S)-Malate + NAD+ <=> Oxaloacetate + NADH + H+ (R00342, EC 1.1.1.37). Catalysed by malate dehydrogenase: mdh (MMAN_27120). Alternatively: (S)-Malate + Quinone <=> Oxaloacetate + Hydroquinone (R00361, EC 1.1.5.4). Catalysed by malate dehydrogenase (quinone): mqo (MMAN_02620).

[De novo purine biosynthesis, PRPP + glutamine => IMP (module M00048, complete in this genome)]
(1) 5-Phospho-alpha-D-ribose 1-diphosphate + L-Glutamine <=> 5-Phosphoribosylamine. 5-Phosphoribosylamine + Diphosphate + L-Glutamate <=> L-Glutamine + 5-Phospho-alpha-D-ribose 1-diphosphate + H2O (R01072, EC 2.4.2.14). Catalysed by amidophosphoribosyltransferase: purF (MMAN_49550).
(2) 5-Phosphoribosylamine <=> 5'-Phosphoribosylglycinamide. ATP + 5-Phosphoribosylamine + Glycine <=> ADP + Orthophosphate + 5'-Phosphoribosylglycinamide (R04144, EC 6.3.4.13). Catalysed by phosphoribosylamine---glycine ligase: purD (MMAN_49100).
(3) 5'-Phosphoribosylglycinamide <=> 5'-Phosphoribosyl-N-formylglycinamide. 10-Formyltetrahydrofolate + 5'-Phosphoribosylglycinamide <=> Tetrahydrofolate + 5'-Phosphoribosyl-N-formylglycinamide (R04325, EC 2.1.2.2). Catalysed by phosphoribosylglycinamide formyltransferase 1: purN (MMAN_52860). Alternatively: Formate + ATP + 5'-Phosphoribosylglycinamide <=> ADP + Orthophosphate + 5'-Phosphoribosyl-N-formylglycinamide (R06974, EC 6.3.1.21). Catalysed by phosphoribosylglycinamide formyltransferase 2: purT (MMAN_35010).
(4) 5'-Phosphoribosyl-N-formylglycinamide <=> 2-(Formamido)-N1-(5'-phosphoribosyl)acetamidine. ATP + 5'-Phosphoribosyl-N-formylglycinamide + L-Glutamine + H2O <=> ADP + Orthophosphate + 2-(Formamido)-N1-(5'-phosphoribosyl)acetamidine + L-Glutamate (R04463, EC 6.3.5.3). Catalysed by phosphoribosylformylglycinamidine synthase subunit PurS: purS (MMAN_49270); phosphoribosylformylglycinamidine synthase subunit PurQ / glutaminase: purQ (MMAN_49280); phosphoribosylformylglycinamidine synthase subunit PurL: purL (MMAN_49510).
(5) 2-(Formamido)-N1-(5'-phosphoribosyl)acetamidine <=> Aminoimidazole ribotide. ATP + 2-(Formamido)-N1-(5'-phosphoribosyl)acetamidine <=> ADP + Orthophosphate + Aminoimidazole ribotide (R04208, EC 6.3.3.1). Catalysed by phosphoribosylformylglycinamidine cyclo-ligase: purM (MMAN_49560).
(6) Aminoimidazole ribotide <=> 5-Carboxyamino-1-(5-phospho-D-ribosyl)imidazole. ATP + Aminoimidazole ribotide + HCO3- <=> ADP + Orthophosphate + 5-Carboxyamino-1-(5-phospho-D-ribosyl)imidazole (R07404, EC 6.3.4.18). Catalysed by 5-(carboxyamino)imidazole ribonucleotide synthase: purK (MMAN_29150).
(7) 5-Carboxyamino-1-(5-phospho-D-ribosyl)imidazole <=> 1-(5-Phospho-D-ribosyl)-5-amino-4-imidazolecarboxylate (R07405, EC 5.4.99.18). Catalysed by 5-(carboxyamino)imidazole ribonucleotide mutase: purE (MMAN_29140).
(8) 1-(5-Phospho-D-ribosyl)-5-amino-4-imidazolecarboxylate <=> 1-(5'-Phosphoribosyl)-5-amino-4-(N-succinocarboxamide)-imidazole. ATP + 1-(5-Phospho-D-ribosyl)-5-amino-4-imidazolecarboxylate + L-Aspartate <=> ADP + Orthophosphate + 1-(5'-Phosphoribosyl)-5-amino-4-(N-succinocarboxamide)-imidazole (R04591, EC 6.3.2.6). Catalysed by phosphoribosylaminoimidazole-succinocarboxamide synthase: purC (MMAN_49190).
(9) 1-(5'-Phosphoribosyl)-5-amino-4-(N-succinocarboxamide)-imidazole <=> 1-(5'-Phosphoribosyl)-5-amino-4-imidazolecarboxamide. 1-(5'-Phosphoribosyl)-5-amino-4-(N-succinocarboxamide)-imidazole <=> Fumarate + 1-(5'-Phosphoribosyl)-5-amino-4-imidazolecarboxamide (R04559, EC 4.3.2.2). Catalysed by adenylosuccinate lyase: purB (MMAN_49150).
(10) 1-(5'-Phosphoribosyl)-5-amino-4-imidazolecarboxamide <=> 1-(5'-Phosphoribosyl)-5-formamido-4-imidazolecarboxamide. 10-Formyltetrahydrofolate + 1-(5'-Phosphoribosyl)-5-amino-4-imidazolecarboxamide <=> Tetrahydrofolate + 1-(5'-Phosphoribosyl)-5-formamido-4-imidazolecarboxamide (R04560, EC 2.1.2.3). Catalysed by phosphoribosylaminoimidazolecarboxamide formyltransferase / IMP cyclohydrolase: purH (MMAN_52870).
(11) 1-(5'-Phosphoribosyl)-5-formamido-4-imidazolecarboxamide <=> IMP. IMP + H2O <=> 1-(5'-Phosphoribosyl)-5-formamido-4-imidazolecarboxamide (R01127, EC 3.5.4.10). Catalysed by phosphoribosylaminoimidazolecarboxamide formyltransferase / IMP cyclohydrolase: purH.

[Pentose phosphate pathway (Pentose phosphate cycle) (module M00004, complete in this genome)]
(1) beta-D-Glucose 6-phosphate <=> D-Glucono-1,5-lactone 6-phosphate. beta-D-Glucose 6-phosphate + NADP+ <=> D-Glucono-1,5-lactone 6-phosphate + NADPH + H+ (R02736, EC 1.1.1.363, 1.1.1.49). Catalysed by glucose-6-phosphate 1-dehydrogenase: zwf2 (MMAN_06830), zwf (MMAN_13460), zwf1 (MMAN_54750). Alternatively: beta-D-Glucose 6-phosphate + NAD+ <=> D-Glucono-1,5-lactone 6-phosphate + NADH + H+ (R10907, EC 1.1.1.363). Catalysed by glucose-6-phosphate 1-dehydrogenase: zwf2, zwf, zwf1.
(2) D-Glucono-1,5-lactone 6-phosphate <=> 6-Phospho-D-gluconate. D-Glucono-1,5-lactone 6-phosphate + H2O <=> 6-Phospho-D-gluconate (R02035, EC 3.1.1.31). Catalysed by 6-phosphogluconolactonase: pgl (MMAN_06810).
(3) 6-Phospho-D-gluconate <=> D-Ribulose 5-phosphate. 6-Phospho-D-gluconate + NADP+ <=> D-Ribulose 5-phosphate + CO2 + NADPH + H+ (R01528, EC 1.1.1.44). Catalysed by 6-phosphogluconate dehydrogenase: gnd (MMAN_11840), gnd2 (MMAN_54760). Alternatively: 6-Phospho-D-gluconate + NAD+ <=> D-Ribulose 5-phosphate + CO2 + NADH + H+ (R10221, EC 1.1.1.343). Catalysed by 6-phosphogluconate dehydrogenase: gnd, gnd2.
(4) D-Ribulose 5-phosphate <=> D-Xylulose 5-phosphate (R01529, EC 5.1.3.1). Catalysed by ribulose-phosphate 3-epimerase: rpe (MMAN_06330).
(5) From the product of step 3: D-Ribulose 5-phosphate <=> D-Ribose 5-phosphate. D-Ribose 5-phosphate <=> D-Ribulose 5-phosphate (R01056, EC 5.3.1.6). Catalysed by ribose 5-phosphate isomerase B: rpiB (MMAN_23970).
(6) D-Ribose 5-phosphate + D-Xylulose 5-phosphate <=> Sedoheptulose 7-phosphate + D-Glyceraldehyde 3-phosphate. Sedoheptulose 7-phosphate + D-Glyceraldehyde 3-phosphate <=> D-Ribose 5-phosphate + D-Xylulose 5-phosphate (R01641, EC 2.2.1.1). Catalysed by transketolase: tkt (MMAN_06850).
(7) Sedoheptulose 7-phosphate + D-Glyceraldehyde 3-phosphate <=> D-Erythrose 4-phosphate + D-Fructose 6-phosphate (R08575, EC 2.2.1.2). Catalysed by transaldolase: tal (MMAN_06840).
(8) D-Erythrose 4-phosphate + D-Xylulose 5-phosphate <=> D-Fructose 6-phosphate + D-Glyceraldehyde 3-phosphate. D-Fructose 6-phosphate + D-Glyceraldehyde 3-phosphate <=> D-Erythrose 4-phosphate + D-Xylulose 5-phosphate (R01067, EC 2.2.1.1). Catalysed by transketolase: tkt.
(9) D-Fructose 6-phosphate <=> alpha-D-Glucose 6-phosphate. alpha-D-Glucose 6-phosphate <=> D-Fructose 6-phosphate (R13199, EC 5.3.1.9). Catalysed by glucose-6-phosphate isomerase: pgi (MMAN_52750).
(10) alpha-D-Glucose 6-phosphate <=> beta-D-Glucose 6-phosphate (R02739, EC 5.3.1.9). Catalysed by glucose-6-phosphate isomerase: pgi.

[Valine/isoleucine biosynthesis, pyruvate => valine / 2-oxobutanoate => isoleucine (module M00019, complete in this genome)]
(1) Pyruvate <=> (S)-2-Acetolactate. (S)-2-Acetolactate + CO2 <=> 2 Pyruvate (R00226, EC 2.2.1.6). Catalysed by acetolactate synthase I/II/III large subunit: ilvB (MMAN_01120), MMAN_01550, MMAN_31280, MMAN_36570, MMAN_38510, ilvX (MMAN_48520); acetolactate synthase I/III small subunit: ilvH (MMAN_01130).
(2) (S)-2-Acetolactate <=> 3-Hydroxy-3-methyl-2-oxobutanoic acid (R05071, EC 1.1.1.86). Catalysed by ketol-acid reductoisomerase: ilvC (MMAN_01140).
(3) 3-Hydroxy-3-methyl-2-oxobutanoic acid => (R)-2,3-Dihydroxy-3-methylbutanoate. (R)-2,3-Dihydroxy-3-methylbutanoate + NADP+ <=> 3-Hydroxy-3-methyl-2-oxobutanoic acid + NADPH + H+ (R04440, EC 1.1.1.86). Catalysed by ketol-acid reductoisomerase: ilvC.
  Alternative to steps 2-3: (S)-2-Acetolactate => (R)-2,3-Dihydroxy-3-methylbutanoate. (R)-2,3-Dihydroxy-3-methylbutanoate + NADP+ <=> (S)-2-Acetolactate + NADPH + H+ (R04439, EC 1.1.1.86). Catalysed by ketol-acid reductoisomerase: ilvC.
(4) (R)-2,3-Dihydroxy-3-methylbutanoate <=> 3-Methyl-2-oxobutanoic acid. (R)-2,3-Dihydroxy-3-methylbutanoate <=> 3-Methyl-2-oxobutanoic acid + H2O (R04441, EC 4.2.1.9). Catalysed by dihydroxy-acid dehydratase: ilvD (MMAN_37090).
(5) 3-Methyl-2-oxobutanoic acid <=> L-Valine. L-Valine + 2-Oxoglutarate <=> 3-Methyl-2-oxobutanoic acid + L-Glutamate (R01214, EC 2.6.1.42). Catalysed by branched-chain amino acid aminotransferase: MMAN_16030, ilvE (MMAN_17420).
(6) New starting compound: 2-Oxobutanoate <=> (S)-2-Aceto-2-hydroxybutanoate. Pyruvate + 2-Oxobutanoate <=> (S)-2-Aceto-2-hydroxybutanoate + CO2 (R08648, EC 2.2.1.6). Catalysed by acetolactate synthase I/II/III large subunit: ilvB, MMAN_01550, MMAN_31280, MMAN_36570, MMAN_38510, ilvX; acetolactate synthase I/III small subunit: ilvH.
(7) (S)-2-Aceto-2-hydroxybutanoate <=> (R)-3-Hydroxy-3-methyl-2-oxopentanoate (R05069, EC 1.1.1.86). Catalysed by ketol-acid reductoisomerase: ilvC.
(8) (R)-3-Hydroxy-3-methyl-2-oxopentanoate => (R)-2,3-Dihydroxy-3-methylpentanoate. (R)-2,3-Dihydroxy-3-methylpentanoate + NADP+ <=> (R)-3-Hydroxy-3-methyl-2-oxopentanoate + NADPH + H+ (R05068, EC 1.1.1.86). Catalysed by ketol-acid reductoisomerase: ilvC.
(9) (R)-2,3-Dihydroxy-3-methylpentanoate <=> (S)-3-Methyl-2-oxopentanoic acid. (R)-2,3-Dihydroxy-3-methylpentanoate <=> (S)-3-Methyl-2-oxopentanoic acid + H2O (R05070, EC 4.2.1.9). Catalysed by dihydroxy-acid dehydratase: ilvD.
(10) (S)-3-Methyl-2-oxopentanoic acid <=> L-Isoleucine. L-Isoleucine + 2-Oxoglutarate <=> (S)-3-Methyl-2-oxopentanoic acid + L-Glutamate (R02199, EC 2.6.1.42). Catalysed by branched-chain amino acid aminotransferase: MMAN_16030, ilvE.

[Glycolysis (Embden-Meyerhof pathway), glucose => pyruvate (module M00001, complete in this genome)]
(1) alpha-D-Glucose <=> alpha-D-Glucose 6-phosphate. ATP + alpha-D-Glucose <=> ADP + alpha-D-Glucose 6-phosphate (R01786, EC 2.7.1.2). Catalysed by glucokinase: MMAN_32240. Alternatively: Polyphosphate + alpha-D-Glucose <=> Polyphosphate + alpha-D-Glucose 6-phosphate (R02189, EC 2.7.1.63). Catalysed by polyphosphate glucokinase: ppgK (MMAN_03760).
(2) alpha-D-Glucose 6-phosphate <=> D-Fructose 6-phosphate. Reaction R13199 (pgi), as in step 9 of module M00004.
(3) D-Fructose 6-phosphate <=> D-Fructose 1,6-bisphosphate. ATP + D-Fructose 6-phosphate <=> ADP + D-Fructose 1,6-bisphosphate (R00756, EC 2.7.1.11). Catalysed by 6-phosphofructokinase 2: pfkB (MMAN_14070); ATP-dependent phosphofructokinase / diphosphate-dependent phosphofructokinase: pfkA (MMAN_01060).
(4) D-Fructose 1,6-bisphosphate <=> Glycerone phosphate + D-Glyceraldehyde 3-phosphate (R01068, EC 4.1.2.13). Catalysed by fructose-bisphosphate aldolase, class I: MMAN_39410; fructose-bisphosphate aldolase, class II: fba (MMAN_35110).
(5) Glycerone phosphate <=> D-Glyceraldehyde 3-phosphate. D-Glyceraldehyde 3-phosphate <=> Glycerone phosphate (R01015, EC 5.3.1.1). Catalysed by triosephosphate isomerase (TIM): tpiA (MMAN_06750).
(6) D-Glyceraldehyde 3-phosphate <=> 3-Phospho-D-glyceroyl phosphate. D-Glyceraldehyde 3-phosphate + Orthophosphate + NAD+ <=> 3-Phospho-D-glyceroyl phosphate + NADH + H+ (R01061, EC 1.2.1.12). Catalysed by glyceraldehyde 3-phosphate dehydrogenase (phosphorylating): gapA (MMAN_06730).
(7) 3-Phospho-D-glyceroyl phosphate <=> 3-Phospho-D-glycerate. ATP + 3-Phospho-D-glycerate <=> ADP + 3-Phospho-D-glyceroyl phosphate (R01512, EC 2.7.2.3). Catalysed by phosphoglycerate kinase: pgk (MMAN_06740).
(8) 3-Phospho-D-glycerate <=> 2-Phospho-D-glycerate. 2-Phospho-D-glycerate <=> 3-Phospho-D-glycerate (R01518, EC 5.4.2.11). Catalysed by 2,3-bisphosphoglycerate-dependent phosphoglycerate mutase: gpmA (MMAN_33800).
(9) 2-Phospho-D-glycerate <=> Phosphoenolpyruvate. 2-Phospho-D-glycerate <=> Phosphoenolpyruvate + H2O (R00658, EC 4.2.1.11). Catalysed by enolase 1/2/3: eno_1 (MMAN_53820), eno_2 (MMAN_57410).
(10) Phosphoenolpyruvate <=> Pyruvate. ATP + Pyruvate <=> ADP + Phosphoenolpyruvate (R00200, EC 2.7.1.40). Catalysed by pyruvate kinase: pykA (MMAN_08500).

[Histidine biosynthesis, PRPP => histidine (module M00026, complete in this genome)]
(1) 5-Phospho-alpha-D-ribose 1-diphosphate <=> 1-(5-Phospho-D-ribosyl)-ATP. 1-(5-Phospho-D-ribosyl)-ATP + Diphosphate <=> ATP + 5-Phospho-alpha-D-ribose 1-diphosphate (R01071, EC 2.4.2.17). Catalysed by ATP phosphoribosyltransferase: hisG (MMAN_15750).
(2) 1-(5-Phospho-D-ribosyl)-ATP <=> Phosphoribosyl-AMP. 1-(5-Phospho-D-ribosyl)-ATP + H2O <=> Phosphoribosyl-AMP + Diphosphate (R04035, EC 3.6.1.31). Catalysed by phosphoribosyl-ATP pyrophosphohydrolase: hisE (MMAN_15760).
(3) Phosphoribosyl-AMP <=> 5-(5-Phospho-D-ribosylaminoformimino)-1-(5-phosphoribosyl)-imidazole-4-carboxamide. Phosphoribosyl-AMP + H2O <=> 5-(5-Phospho-D-ribosylaminoformimino)-1-(5-phosphoribosyl)-imidazole-4-carboxamide (R04037, EC 3.5.4.19). Catalysed by phosphoribosyl-AMP cyclohydrolase: hisI (MMAN_08400).
(4) 5-(5-Phospho-D-ribosylaminoformimino)-1-(5-phosphoribosyl)-imidazole-4-carboxamide <=> N-(5'-Phospho-D-1'-ribulosylformimino)-5-amino-1-(5''-phospho-D-ribosyl)-4-imidazolecarboxamide (R04640, EC 5.3.1.16). Catalysed by phosphoribosyl isomerase A: priA_2 (MMAN_08370).
(5) N-(5'-Phospho-D-1'-ribulosylformimino)-5-amino-1-(5''-phospho-D-ribosyl)-4-imidazolecarboxamide <=> D-erythro-1-(Imidazol-4-yl)glycerol 3-phosphate. N-(5'-Phospho-D-1'-ribulosylformimino)-5-amino-1-(5''-phospho-D-ribosyl)-4-imidazolecarboxamide + L-Glutamine <=> D-erythro-1-(Imidazol-4-yl)glycerol 3-phosphate + 1-(5'-Phosphoribosyl)-5-amino-4-imidazolecarboxamide + L-Glutamate (R04558, EC 4.3.2.10). Catalysed by imidazole glycerol-phosphate synthase subunit HisF: hisF (MMAN_08390); imidazole glycerol-phosphate synthase subunit HisH: hisH (MMAN_08360).
(6) D-erythro-1-(Imidazol-4-yl)glycerol 3-phosphate <=> 3-(Imidazol-4-yl)-2-oxopropyl phosphate. D-erythro-1-(Imidazol-4-yl)glycerol 3-phosphate <=> 3-(Imidazol-4-yl)-2-oxopropyl phosphate + H2O (R03457, EC 4.2.1.19). Catalysed by imidazoleglycerol-phosphate dehydratase: hisB (MMAN_08350).
(7) 3-(Imidazol-4-yl)-2-oxopropyl phosphate <=> L-Histidinol phosphate. L-Histidinol phosphate + 2-Oxoglutarate <=> 3-(Imidazol-4-yl)-2-oxopropyl phosphate + L-Glutamate (R03243, EC 2.6.1.9). Catalysed by histidinol-phosphate aminotransferase: hisC (MMAN_08340), MMAN_17820, MMAN_31250, pat (MMAN_45050).
(8) L-Histidinol phosphate <=> L-Histidinol. L-Histidinol phosphate + H2O <=> L-Histidinol + Orthophosphate (R03013, EC 3.1.3.15). Catalysed by histidinol-phosphatase: MMAN_56420.
(9) L-Histidinol <=> L-Histidinal. L-Histidinol + NAD+ <=> L-Histidinal + NADH + H+ (R03012, EC 1.1.1.23). Catalysed by histidinol dehydrogenase: hisD (MMAN_08330).
(10) L-Histidinal <=> L-Histidine. L-Histidinal + H2O + NAD+ <=> L-Histidine + NADH + H+ (R01163, EC 1.1.1.23). Catalysed by histidinol dehydrogenase: hisD.

[Lysine biosynthesis, succinyl-DAP pathway, aspartate => lysine (module M00016, complete in this genome)]
(1) L-Aspartate <=> 4-Phospho-L-aspartate. ATP + L-Aspartate <=> ADP + 4-Phospho-L-aspartate (R00480, EC 2.7.2.4). Catalysed by aspartate kinase: ask (MMAN_46200).
(2) 4-Phospho-L-aspartate <=> L-Aspartate 4-semialdehyde. L-Aspartate 4-semialdehyde + Orthophosphate + NADP+ <=> 4-Phospho-L-aspartate + NADPH + H+ (R02291, EC 1.2.1.11). Catalysed by aspartate-semialdehyde dehydrogenase: asd (MMAN_46210).
(3) L-Aspartate 4-semialdehyde <=> (2S,4S)-4-Hydroxy-2,3,4,5-tetrahydrodipicolinate. L-Aspartate 4-semialdehyde + Pyruvate <=> (2S,4S)-4-Hydroxy-2,3,4,5-tetrahydrodipicolinate + H2O (R10147, EC 4.3.3.7). Catalysed by 4-hydroxy-tetrahydrodipicolinate synthase: dapA (MMAN_03280), MMAN_05610, MMAN_25200.
(4) (2S,4S)-4-Hydroxy-2,3,4,5-tetrahydrodipicolinate <=> 2,3,4,5-Tetrahydrodipicolinate. 2,3,4,5-Tetrahydrodipicolinate + NAD+ + H2O <=> (2S,4S)-4-Hydroxy-2,3,4,5-tetrahydrodipicolinate + NADH + H+ (R04198, EC 1.17.1.8). Catalysed by 4-hydroxy-tetrahydrodipicolinate reductase: dapB_1 (MMAN_03040), dapB_2 (MMAN_03090). Alternatively: 2,3,4,5-Tetrahydrodipicolinate + NADP+ + H2O <=> (2S,4S)-4-Hydroxy-2,3,4,5-tetrahydrodipicolinate + NADPH + H+ (R04199, EC 1.17.1.8). Catalysed by 4-hydroxy-tetrahydrodipicolinate reductase: dapB_1, dapB_2.
(5) 2,3,4,5-Tetrahydrodipicolinate <=> N-Succinyl-2-L-amino-6-oxoheptanedioate. Succinyl-CoA + 2,3,4,5-Tetrahydrodipicolinate + H2O <=> CoA + N-Succinyl-2-L-amino-6-oxoheptanedioate (R04365, EC 2.3.1.117). Catalysed by 2,3,4,5-tetrahydropyridine-2,6-dicarboxylate N-succinyltransferase: dapD (MMAN_27490).
(6) N-Succinyl-2-L-amino-6-oxoheptanedioate <=> N-Succinyl-LL-2,6-diaminoheptanedioate. N-Succinyl-LL-2,6-diaminoheptanedioate + 2-Oxoglutarate <=> N-Succinyl-2-L-amino-6-oxoheptanedioate + L-Glutamate (R04475, EC 2.6.1.17). Catalysed by acetylornithine/N-succinyldiaminopimelate aminotransferase: argD (MMAN_08990); N-succinyldiaminopimelate aminotransferase: MMAN_51430.
(7) N-Succinyl-LL-2,6-diaminoheptanedioate <=> LL-2,6-Diaminoheptanedioate. N-Succinyl-LL-2,6-diaminoheptanedioate + H2O <=> Succinate + LL-2,6-Diaminoheptanedioate (R02734, EC 3.5.1.18). Catalysed by succinyl-diaminopimelate desuccinylase: dapE (MMAN_27460).
(8) LL-2,6-Diaminoheptanedioate <=> meso-2,6-Diaminoheptanedioate (R02735, EC 5.1.1.7). Catalysed by diaminopimelate epimerase: dapF (MMAN_03520).
(9) meso-2,6-Diaminoheptanedioate <=> L-Lysine. meso-2,6-Diaminoheptanedioate <=> L-Lysine + CO2 (R00451, EC 4.1.1.20). Catalysed by diaminopimelate decarboxylase: lysA_1 (MMAN_25980), lysA_2 (MMAN_53780).

[Methionine biosynthesis, aspartate => homoserine => methionine (module M00017, complete in this genome)]
(1) L-Aspartate <=> 4-Phospho-L-aspartate. Reaction R00480 (ask), as in step 1 of module M00016.
(2) 4-Phospho-L-aspartate <=> L-Aspartate 4-semialdehyde. Reaction R02291 (asd), as in step 2 of module M00016.
(3) L-Aspartate 4-semialdehyde <=> L-Homoserine. L-Homoserine + NAD+ <=> L-Aspartate 4-semialdehyde + NADH + H+ (R01773, EC 1.1.1.3). Catalysed by homoserine dehydrogenase: hom (MMAN_25970). Alternatively: L-Homoserine + NADP+ <=> L-Aspartate 4-semialdehyde + NADPH + H+ (R01775, EC 1.1.1.3). Catalysed by homoserine dehydrogenase: hom.
(4) L-Homoserine <=> O-Succinyl-L-homoserine. Succinyl-CoA + L-Homoserine <=> CoA + O-Succinyl-L-homoserine (R01777, EC 2.3.1.46). Catalysed by homoserine O-acetyltransferase/O-succinyltransferase: metX (MMAN_29910).
(5) O-Succinyl-L-homoserine <=> L-Cystathionine. O-Succinyl-L-homoserine + L-Cysteine <=> L-Cystathionine + Succinate (R03260, EC 2.5.1.48). Catalysed by cystathionine gamma-synthase: metB (MMAN_54350).
(6) From the product of step 3: L-Homoserine <=> O-Phospho-L-homoserine. ATP + L-Homoserine <=> ADP + O-Phospho-L-homoserine (R01771, EC 2.7.1.39). Catalysed by homoserine kinase: thrB (MMAN_25950).
(7) O-Phospho-L-homoserine <=> L-Cystathionine. Reaction R13363. No gene is listed for this step.
(8) L-Cystathionine <=> L-Homocysteine. L-Cystathionine + H2O <=> L-Homocysteine + Ammonia + Pyruvate (R01286, EC 4.4.1.13). Catalysed by cysteine-S-conjugate beta-lyase: MMAN_19050.
(9) L-Homocysteine <=> L-Methionine. 5-Methyltetrahydrofolate + L-Homocysteine <=> Tetrahydrofolate + L-Methionine (R00946, EC 2.1.1.13). Catalysed by 5-methyltetrahydrofolate--homocysteine methyltransferase: MMAN_15900. Alternatively: 5-Methyltetrahydropteroyltri-L-glutamate + L-Homocysteine <=> Tetrahydropteroyltri-L-glutamate + L-Methionine (R04405, EC 2.1.1.14). Catalysed by 5-methyltetrahydropteroyltriglutamate--homocysteine methyltransferase: metE (MMAN_28340).

[Cobalamin biosynthesis, cobyrinate a,c-diamide => cobalamin (module M00122, complete in this genome)]
(1) Cob(II)yrinate a,c diamide <=> Adenosyl cobyrinate a,c diamide. 2 ATP + 2 Cob(II)yrinate a,c diamide + [Reduced NADPH---hemoprotein reductase] <=> 2 Triphosphate + 2 Adenosyl cobyrinate a,c diamide + [Oxidized NADPH---hemoprotein reductase] (R12184, EC 2.5.1.17). Catalysed by cob(I)alamin adenosyltransferase: MMAN_25780; cob(I)alamin adenosyltransferase: cobO (MMAN_02650).
(2) Adenosyl cobyrinate a,c diamide <=> Adenosyl cobyrinate hexaamide. Adenosyl cobyrinate a,c diamide + 4 L-Glutamine + 4 ATP + 4 H2O <=> Adenosyl cobyrinate hexaamide + 4 L-Glutamate + 4 Orthophosphate + 4 ADP (R05225, EC 6.3.5.10). Catalysed by adenosylcobyric acid synthase: cobQ (MMAN_02300).
(3) Adenosyl cobyrinate hexaamide <=> Adenosyl cobinamide. ATP + Adenosyl cobyrinate hexaamide + (R)-1-Aminopropan-2-ol <=> ADP + Orthophosphate + Adenosyl cobinamide (R07302, EC 6.3.1.10). Catalysed by adenosylcobinamide-phosphate synthase: cobD (MMAN_17860).
(4) Adenosyl cobinamide <=> Adenosyl cobinamide phosphate. Adenosyl cobinamide + ATP <=> Adenosyl cobinamide phosphate + ADP (R05221, EC 2.7.1.156). Catalysed by adenosylcobinamide kinase / adenosylcobinamide-phosphate guanylyltransferase: cobU (MMAN_17390). Alternatively: Adenosyl cobinamide + GTP <=> Adenosyl cobinamide phosphate + GDP (R06558, EC 2.7.1.156). Catalysed by adenosylcobinamide kinase / adenosylcobinamide-phosphate guanylyltransferase: cobU.
  Alternative to steps 3-4: Adenosyl cobyrinate hexaamide <=> Adenosyl cobinamide phosphate. Adenosyl cobyrinate hexaamide + D-1-Aminopropan-2-ol O-phosphate + ATP <=> Adenosyl cobinamide phosphate + ADP + Orthophosphate (R06529, EC 6.3.1.10). Catalysed by adenosylcobinamide-phosphate synthase: cobD.
(5) Adenosyl cobinamide phosphate <=> Adenosine-GDP-cobinamide. Adenosyl cobinamide phosphate + GTP <=> Adenosine-GDP-cobinamide + Diphosphate (R05222, EC 2.7.7.62). Catalysed by adenosylcobinamide kinase / adenosylcobinamide-phosphate guanylyltransferase: cobU.
(6) New starting compound: Dimethylbenzimidazole <=> N1-(5-Phospho-alpha-D-ribosyl)-5,6-dimethylbenzimidazole. Nicotinate D-ribonucleotide + Dimethylbenzimidazole <=> Nicotinate + N1-(5-Phospho-alpha-D-ribosyl)-5,6-dimethylbenzimidazole + H+ (R04148, EC 2.4.2.21). Catalysed by nicotinate-nucleotide--dimethylbenzimidazole phosphoribosyltransferase: cobT (MMAN_17400).
(7) N1-(5-Phospho-alpha-D-ribosyl)-5,6-dimethylbenzimidazole <=> alpha-Ribazole. N1-(5-Phospho-alpha-D-ribosyl)-5,6-dimethylbenzimidazole + H2O <=> alpha-Ribazole + Orthophosphate (R04594, EC 3.1.3.73). Catalysed by ribonuclease H / adenosylcobalamin/alpha-ribazole phosphatase: MMAN_17790.
(8) Adenosine-GDP-cobinamide + alpha-Ribazole <=> Cobamide coenzyme. Cobamide coenzyme + GMP <=> Adenosine-GDP-cobinamide + alpha-Ribazole (R05223, EC 2.7.8.26). Catalysed by adenosylcobinamide-GDP ribazoletransferase: cobS (MMAN_17410).

[Gluconeogenesis, oxaloacetate => fructose-6P (module M00003, complete in this genome)]
(1) Oxaloacetate <=> Phosphoenolpyruvate. GTP + Oxaloacetate <=> GDP + Phosphoenolpyruvate + CO2 (R00431, EC 4.1.1.32). Catalysed by phosphoenolpyruvate carboxykinase (GTP): pckG (MMAN_36900). Alternatively: ITP + Oxaloacetate <=> IDP + Phosphoenolpyruvate + CO2 (R00726, EC 4.1.1.32). Catalysed by phosphoenolpyruvate carboxykinase (GTP): pckG.
(2) Phosphoenolpyruvate <=> 2-Phospho-D-glycerate. Reaction R00658 (eno_1, eno_2), as in step 9 of module M00001.
(3) 2-Phospho-D-glycerate <=> 3-Phospho-D-glycerate. Reaction R01518 (gpmA), as in step 8 of module M00001.
(4) 3-Phospho-D-glycerate <=> 3-Phospho-D-glyceroyl phosphate. Reaction R01512 (pgk), as in step 7 of module M00001.
(5) 3-Phospho-D-glyceroyl phosphate <=> D-Glyceraldehyde 3-phosphate. Reaction R01061 (gapA), as in step 6 of module M00001.
(6) D-Glyceraldehyde 3-phosphate <=> Glycerone phosphate. Reaction R01015 (tpiA), as in step 5 of module M00001.
(7) Glycerone phosphate + D-Glyceraldehyde 3-phosphate <=> D-Fructose 1,6-bisphosphate. Reaction R01068 (MMAN_39410, fba), as in step 4 of module M00001.
(8) D-Fructose 1,6-bisphosphate <=> D-Fructose 6-phosphate. D-Fructose 1,6-bisphosphate + H2O <=> D-Fructose 6-phosphate + Orthophosphate (R00762, EC 3.1.3.11). Catalysed by fructose-1,6-bisphosphatase II: glpX (MMAN_54540).

[C5 isoprenoid biosynthesis, non-mevalonate pathway (module M00096, complete in this genome)]
(1) D-Glyceraldehyde 3-phosphate + Pyruvate <=> 1-Deoxy-D-xylulose 5-phosphate. Pyruvate + D-Glyceraldehyde 3-phosphate <=> 1-Deoxy-D-xylulose 5-phosphate + CO2 (R05636, EC 2.2.1.7). Catalysed by 1-deoxy-D-xylulose-5-phosphate synthase: dxs (MMAN_03910).
(2) 1-Deoxy-D-xylulose 5-phosphate <=> 2-C-Methyl-D-erythritol 4-phosphate. 2-C-Methyl-D-erythritol 4-phosphate + NADP+ <=> 1-Deoxy-D-xylulose 5-phosphate + NADPH + H+ (R05688, EC 1.1.1.267). Catalysed by 1-deoxy-D-xylulose-5-phosphate reductoisomerase: dxr (MMAN_02230).
(3) 2-C-Methyl-D-erythritol 4-phosphate <=> 4-(Cytidine 5'-diphospho)-2-C-methyl-D-erythritol. 2-C-Methyl-D-erythritol 4-phosphate + CTP <=> 4-(Cytidine 5'-diphospho)-2-C-methyl-D-erythritol + Diphosphate (R05633, EC 2.7.7.60). Catalysed by 2-C-methyl-D-erythritol 4-phosphate cytidylyltransferase: ispD (MMAN_47730).
(4) 4-(Cytidine 5'-diphospho)-2-C-methyl-D-erythritol <=> 2-Phospho-4-(cytidine 5'-diphospho)-2-C-methyl-D-erythritol. 4-(Cytidine 5'-diphospho)-2-C-methyl-D-erythritol + ATP <=> 2-Phospho-4-(cytidine 5'-diphospho)-2-C-methyl-D-erythritol + ADP (R05634, EC 2.7.1.148). Catalysed by 4-diphosphocytidyl-2-C-methyl-D-erythritol kinase: ispE (MMAN_53680).
(5) 2-Phospho-4-(cytidine 5'-diphospho)-2-C-methyl-D-erythritol <=> 2-C-Methyl-D-erythritol 2,4-cyclodiphosphate. 2-Phospho-4-(cytidine 5'-diphospho)-2-C-methyl-D-erythritol <=> 2-C-Methyl-D-erythritol 2,4-cyclodiphosphate + CMP (R05637, EC 4.6.1.12). Catalysed by 2-C-methyl-D-erythritol 2,4-cyclodiphosphate synthase: ispF (MMAN_47740).
(6) 2-C-Methyl-D-erythritol 2,4-cyclodiphosphate <=> 1-Hydroxy-2-methyl-2-butenyl 4-diphosphate. 2-C-Methyl-D-erythritol 2,4-cyclodiphosphate + 2 Reduced ferredoxin <=> 1-Hydroxy-2-methyl-2-butenyl 4-diphosphate + H2O + 2 Oxidized ferredoxin (R08689, EC 1.17.7.1). Catalysed by (E)-4-hydroxy-3-methylbut-2-enyl-diphosphate synthase: ispG (MMAN_02250). Alternatively: 1-Hydroxy-2-methyl-2-butenyl 4-diphosphate + H2O + Oxidized flavodoxin <=> 2-C-Methyl-D-erythritol 2,4-cyclodiphosphate + Reduced flavodoxin (R10859, EC 1.17.7.3). Catalysed by (E)-4-hydroxy-3-methylbut-2-enyl-diphosphate synthase: ispG.
(7) 1-Hydroxy-2-methyl-2-butenyl 4-diphosphate <=> Isopentenyl diphosphate. 1-Hydroxy-2-methyl-2-butenyl 4-diphosphate + 2 Reduced ferredoxin + 2 H+ <=> Isopentenyl diphosphate + 2 Oxidized ferredoxin + H2O (R05884, EC 1.17.7.4). Catalysed by 4-hydroxy-3-methylbut-2-en-1-yl diphosphate reductase: ispH1 (MMAN_54620).
(8) Isopentenyl diphosphate <=> Dimethylallyl diphosphate (R01123, EC 5.3.3.2). Catalysed by isopentenyl-diphosphate Delta-isomerase: fni (MMAN_00640).

[Heme biosynthesis, bacteria, glutamyl-tRNA => coproporphyrin III => heme (module M00926, complete in this genome)]
(1) L-Glutamyl-tRNA(Glu) <=> (S)-4-Amino-5-oxopentanoate. L-Glutamyl-tRNA(Glu) + NADPH + H+ <=> (S)-4-Amino-5-oxopentanoate + tRNA(Glu) + NADP+ (R04109, EC 1.2.1.70). Catalysed by glutamyl-tRNA reductase: hemA (MMAN_33580).
(2) (S)-4-Amino-5-oxopentanoate <=> 5-Aminolevulinate. 5-Aminolevulinate <=> (S)-4-Amino-5-oxopentanoate (R02272, EC 5.4.3.8). Catalysed by glutamate-1-semialdehyde 2,1-aminomutase: hemL (MMAN_33360).
(3) 5-Aminolevulinate <=> Porphobilinogen. 2 5-Aminolevulinate <=> Porphobilinogen + 2 H2O (R00036, EC 4.2.1.24). Catalysed by porphobilinogen synthase: hemB (MMAN_33550).
(4) Porphobilinogen <=> Hydroxymethylbilane. 4 Porphobilinogen + H2O <=> Hydroxymethylbilane + 4 Ammonia (R00084, EC 2.5.1.61). Catalysed by hydroxymethylbilane synthase: hemC (MMAN_33570).
(5) Hydroxymethylbilane <=> Uroporphyrinogen III. Hydroxymethylbilane <=> Uroporphyrinogen III + H2O (R03165, EC 4.2.1.75). Catalysed by uroporphyrinogen-III synthase: MMAN_36280; uroporphyrinogen III methyltransferase / synthase: hemD (MMAN_33560).
(6) Uroporphyrinogen III <=> Coproporphyrinogen III. Uroporphyrinogen III <=> Coproporphyrinogen III + 4 CO2 (R03197, EC 4.1.1.37). Catalysed by uroporphyrinogen decarboxylase: hemE (MMAN_03950).
(7) Coproporphyrinogen III <=> Coproporphyrin III. Coproporphyrinogen III + 3 Oxygen <=> Coproporphyrin III + 3 Hydrogen peroxide (R04178, EC 1.3.3.15). Catalysed by protoporphyrinogen/coproporphyrinogen III oxidase: hemY (MMAN_03960).
(8) Coproporphyrin III <=> Fe-coproporphyrin III. Fe-coproporphyrin III + 2 H+ <=> Coproporphyrin III + Fe2+ (R11329, EC 4.99.1.9). Catalysed by protoporphyrin/coproporphyrin ferrochelatase: hemH (MMAN_07210).
(9) Fe-coproporphyrin III <=> Heme. Fe-coproporphyrin III + 2 Hydrogen peroxide <=> Heme + 2 CO2 + 4 H2O (R11522, EC 1.3.98.5). Catalysed by hydrogen peroxide-dependent heme synthase: MMAN_03970.

[Deoxyribonucleotide biosynthesis, ADP/GDP/CDP/UDP => dATP/dGTP/dCTP/dUTP (module M00053, complete in this genome)]
(1) ADP <=> dADP. dADP + Thioredoxin disulfide + H2O <=> Thioredoxin + ADP (R02017, EC 1.17.4.1). Catalysed by ribonucleoside-diphosphate reductase alpha chain: MMAN_00030, nrdZ (MMAN_26670), MMAN_57880; ribonucleoside-diphosphate reductase beta chain: nrdF2_1 (MMAN_00100), MMAN_36590, nrdF2_2 (MMAN_57940).
(2) dADP <=> dATP. ATP + dADP <=> ADP + dATP (R01137, EC 2.7.4.6). Catalysed by nucleoside-diphosphate kinase: ndk (MMAN_23790).
(3) New starting compound: GDP <=> dGDP. dGDP + Thioredoxin disulfide + H2O <=> GDP + Thioredoxin (R02019, EC 1.17.4.1). Catalysed by ribonucleoside-diphosphate reductase alpha chain: MMAN_00030, nrdZ, MMAN_57880; ribonucleoside-diphosphate reductase beta chain: nrdF2_1, MMAN_36590, nrdF2_2.
